A KEGG organism pathway
Organism: Arcobacter porcinus (Prokaryotes > Bacteria > Campylobacterota > Arcobacter) (part 5 of 5)
The steps and any description are KEGG's general ones. This genome's genes are matched to them by orthology.

## Further reactions
Dimethylallyl diphosphate <=> tRNA containing 6-isopentenyladenosine. Dimethylallyl diphosphate + tRNA adenine <=> Diphosphate + tRNA containing 6-isopentenyladenosine (R01122, EC 2.5.1.75). Catalysed by tRNA dimethylallyltransferase: miaA (APORC_0059).
D-Fructose 1-phosphate <=> Glycerone phosphate. D-Fructose 1-phosphate <=> Glycerone phosphate + D-Glyceraldehyde (R02568, EC 4.1.2.13). Catalysed by fructose-bisphosphate aldolase, class II: fbaA.
CTP <=> CMP. CTP + H2O <=> CMP + Diphosphate (R00515, EC 3.6.1.-). Catalysed by nucleoside triphosphate pyrophosphatase: maf (APORC_1929).
CMP <=> Cytidine. CMP + H2O <=> Cytidine + Orthophosphate (R00511, EC 3.1.3.5). Catalysed by 5'-nucleotidase: APORC_1446; 5'/3'-nucleotidase: umpG.
Cytidine <=> Cytosine. Cytidine + Orthophosphate <=> Cytosine + alpha-D-Ribose 1-phosphate (R02296, EC 2.4.2.2). Catalysed by purine/pyrimidine-nucleoside phosphorylase: APORC_0554, APORC_0661.
dUDP <=> dUMP. ATP + dUMP <=> ADP + dUDP (R02098, EC 2.7.4.9). Catalysed by dTMP kinase: tmk.
dUMP <=> dCMP. dCMP + H2O <=> dUMP + Ammonia (R01663, EC 3.5.4.12). Catalysed by dCMP deaminase: APORC_0026.
dUTP <=> UTP. UTP + Formate <=> dUTP + CO2 + H2O (R11635, EC 1.1.98.6). Catalysed by ribonucleoside-triphosphate reductase (formate): nrdD2.
CTP <=> dCTP. CTP + Formate <=> dCTP + CO2 + H2O (R11636, EC 1.1.98.6). Catalysed by ribonucleoside-triphosphate reductase (formate): nrdD2.
L-Serine <=> 5,10-Methylenetetrahydromethanopterin. L-Serine + 5,6,7,8-Tetrahydromethanopterin <=> 5,10-Methylenetetrahydromethanopterin + Glycine + H2O (R09099, EC 2.1.2.1). Catalysed by glycine hydroxymethyltransferase: glyA1, glyA2.
Chitobiose <=> N-Acetyl-D-glucosamine. Chitobiose + H2O <=> 2 N-Acetyl-D-glucosamine (R00022, EC 3.2.1.52). Catalysed by beta-N-acetylhexosaminidase: APORC_0696.
Uroporphyrinogen I <=> Coproporphyrinogen I. Uroporphyrinogen I <=> Coproporphyrinogen I + 4 CO2 (R04972, EC 4.1.1.37). Catalysed by uroporphyrinogen decarboxylase: hemE.
Hydroxyproline <=> L-1-Pyrroline-3-hydroxy-5-carboxylate. Hydroxyproline + NAD+ <=> L-1-Pyrroline-3-hydroxy-5-carboxylate + NADH + H+ (R03291, EC 1.5.1.2). Catalysed by pyrroline-5-carboxylate reductase: proC.
Hydroxyproline <=> L-1-Pyrroline-3-hydroxy-5-carboxylate. Hydroxyproline + NADP+ <=> L-1-Pyrroline-3-hydroxy-5-carboxylate + NADPH + H+ (R03293, EC 1.5.1.2). Catalysed by pyrroline-5-carboxylate reductase: proC.
alpha-D-Ribose 1-phosphate <=> D-Ribose 5-phosphate (R01057, EC 5.4.2.2). Catalysed by phosphomannomutase / phosphoglucomutase: APORC_0856.
UMP <=> UTP. UTP + H2O <=> UMP + Diphosphate (R00662, EC 3.6.1.-). Catalysed by nucleoside triphosphate pyrophosphatase: maf.
UMP <=> Uridine. UMP + H2O <=> Uridine + Orthophosphate (R00963, EC 3.1.3.5). Catalysed by 5'-nucleotidase: APORC_1446; 5'/3'-nucleotidase: umpG.
Thiamin diphosphate <=> Thiamin triphosphate. Thiamin diphosphate + ADP <=> Thiamin triphosphate + AMP (R11319, EC 2.7.4.3). Catalysed by adenylate kinase: adkII, adk.
Inositol 1-phosphate <=> myo-Inositol. Inositol 1-phosphate + H2O <=> myo-Inositol + Orthophosphate (R01185, EC 3.1.3.25). Catalysed by myo-inositol-1(or 4)-monophosphatase: suhB, APORC_1529.
2-Polyprenyl-6-methoxy-1,4-benzoquinone <=> 2-Polyprenyl-3-methyl-6-methoxy-1,4-benzoquinone. 2-Polyprenyl-6-methoxy-1,4-benzoquinone + S-Adenosyl-L-methionine <=> 2-Polyprenyl-3-methyl-6-methoxy-1,4-benzoquinone + S-Adenosyl-L-homocysteine (R08774). Catalysed by demethylmenaquinone methyltransferase / 2-methoxy-6-polyprenyl-1,4-benzoquinol methylase: ubiE.
meso-2,6-Diaminoheptanedioate <=> UDP-N-acetylmuramoyl-L-alanyl-gamma-D-glutamyl-meso-2,6-diaminopimelate. ATP + UDP-N-acetylmuramoyl-L-alanyl-D-glutamate + meso-2,6-Diaminoheptanedioate <=> ADP + Orthophosphate + UDP-N-acetylmuramoyl-L-alanyl-gamma-D-glutamyl-meso-2,6-diaminopimelate (R02788, EC 6.3.2.13). Catalysed by UDP-N-acetylmuramoyl-L-alanyl-D-glutamate--2,6-diaminopimelate ligase: murE (APORC_0428).
UDP-N-acetylmuramoyl-L-alanyl-gamma-D-glutamyl-meso-2,6-diaminopimelate <=> UDP-N-acetylmuramoyl-L-alanyl-D-glutamyl-6-carboxy-L-lysyl-D-alanyl-D-alanine. ATP + UDP-N-acetylmuramoyl-L-alanyl-gamma-D-glutamyl-meso-2,6-diaminopimelate + D-Alanyl-D-alanine <=> ADP + Orthophosphate + UDP-N-acetylmuramoyl-L-alanyl-D-glutamyl-6-carboxy-L-lysyl-D-alanyl-D-alanine (R04617, EC 6.3.2.10). Catalysed by UDP-N-acetylmuramoyl-tripeptide--D-alanyl-D-alanine ligase: murF (APORC_0562).
UDP-N-acetylmuramoyl-L-alanyl-D-glutamyl-6-carboxy-L-lysyl-D-alanyl-D-alanine <=> Undecaprenyl-diphospho-N-acetylmuramoyl-L-alanyl-D-glutamyl-meso-2,6-diaminopimeloyl-D-alanyl-D-alanine. UDP-N-acetylmuramoyl-L-alanyl-D-glutamyl-6-carboxy-L-lysyl-D-alanyl-D-alanine + di-trans,poly-cis-Undecaprenyl phosphate <=> UMP + Undecaprenyl-diphospho-N-acetylmuramoyl-L-alanyl-D-glutamyl-meso-2,6-diaminopimeloyl-D-alanyl-D-alanine (R05630, EC 2.7.8.13). Catalysed by phospho-N-acetylmuramoyl-pentapeptide-transferase: mraY (APORC_1649).
Undecaprenyl-diphospho-N-acetylmuramoyl-L-alanyl-D-glutamyl-meso-2,6-diaminopimeloyl-D-alanyl-D-alanine <=> Undecaprenyl-diphospho-N-acetylmuramoyl-(N-acetylglucosamine)-L-alanyl-D-glutamyl-meso-2,6-diaminopimeloyl-D-alanyl-D-alanine. Undecaprenyl-diphospho-N-acetylmuramoyl-L-alanyl-D-glutamyl-meso-2,6-diaminopimeloyl-D-alanyl-D-alanine + UDP-N-acetyl-alpha-D-glucosamine <=> Undecaprenyl-diphospho-N-acetylmuramoyl-(N-acetylglucosamine)-L-alanyl-D-glutamyl-meso-2,6-diaminopimeloyl-D-alanyl-D-alanine + UDP (R05032, EC 2.4.1.227). Catalysed by UDP-N-acetylglucosamine--N-acetylmuramyl-(pentapeptide) pyrophosphoryl-undecaprenol N-acetylglucosamine transferase: murG (APORC_0488).
O-Succinyl-L-homoserine <=> 2-Oxobutanoate. O-Succinyl-L-homoserine + H2O <=> 2-Oxobutanoate + Succinate + Ammonia (R00999, EC 2.5.1.48). Catalysed by cystathionine gamma-synthase: APORC_0771.
O-Succinyl-L-homoserine <=> L-Homocysteine. O-Succinyl-L-homoserine + Hydrogen sulfide <=> L-Homocysteine + Succinate (R01288, EC 2.5.1.48). Catalysed by cystathionine gamma-synthase: APORC_0771.
3-Hydroxyanthranilate <=> Cinnavalininate. 2 3-Hydroxyanthranilate + 4 Oxygen <=> Cinnavalininate + 2 Superoxide + 2 Hydrogen peroxide + 2 H+ (R02670, EC 1.11.1.6). Catalysed by catalase: katA (APORC_0639).
Nicotinate D-ribonucleotide <=> Nicotinate D-ribonucleoside. Nicotinate D-ribonucleotide + H2O <=> Nicotinate D-ribonucleoside + Orthophosphate (R03346, EC 3.1.3.5). Catalysed by 5'-nucleotidase: APORC_1446; 5'/3'-nucleotidase: umpG.
NAD+ <=> NADP+. ATP + NAD+ <=> ADP + NADP+ (R00104, EC 2.7.1.23). Catalysed by NAD+ kinase: ppnK (APORC_0343).
NAD+ <=> Nicotinamide. NAD+ + Histone N6-acetyl-L-lysine + H2O <=> Nicotinamide + Histone-L-lysine + O-Acetyl-ADP-ribose + H+ (R10633, EC 2.3.1.286). Catalysed by NAD-dependent protein deacetylase/lipoamidase: APORC_1439.
NAD+ <=> Nicotinamide. NAD+ + Protein N6-acetyl-L-lysine + H2O <=> Nicotinamide + Protein lysine + O-Acetyl-ADP-ribose + H+ (R10634, EC 2.3.1.286). Catalysed by NAD-dependent protein deacetylase/lipoamidase: APORC_1439.
dGDP <=> dGTP. dGTP + Pyruvate <=> dGDP + Phosphoenolpyruvate (R01858, EC 2.7.1.40). Catalysed by pyruvate kinase: pykF.
dGDP <=> dGMP. ATP + dGMP <=> ADP + dGDP (R02090, EC 2.7.4.8). Catalysed by guanylate kinase: gmk.
L-Alanine <=> D-Alanine (R00401, EC 5.1.1.1). Catalysed by alanine racemase: alr (APORC_0636).
Formate <=> CO2. Formate + NAD+ <=> H+ + CO2 + NADH (R00519, EC 1.17.1.9). Catalysed by formate dehydrogenase major subunit: fdhN (APORC_1131); formate dehydrogenase iron-sulfur subunit: fdhGIII (APORC_1130).
Indole <=> L-Tryptophan. L-Serine + Indole <=> L-Tryptophan + H2O (R00674, EC 4.2.1.20). Catalysed by tryptophan synthase alpha chain: trpA; tryptophan synthase beta chain: trpB2, trpB1.
Pyridoxal phosphate <=> Pyridoxamine phosphate. Pyridoxamine phosphate + H2O + Oxygen <=> Pyridoxal phosphate + Ammonia + Hydrogen peroxide (R00277, EC 1.4.3.5). Catalysed by pyridoxamine 5'-phosphate oxidase: pdxH.
O-Phospho-L-serine <=> L-Cysteine. O-Phospho-L-serine + Hydrogen sulfide <=> L-Cysteine + Orthophosphate (R07274, EC 2.5.1.47). Catalysed by cysteine synthase: cysK.
Thymine <=> Thymidine. Thymidine + Orthophosphate <=> Thymine + 2-Deoxy-D-ribose 1-phosphate (R01570, EC 2.4.2.2). Catalysed by purine/pyrimidine-nucleoside phosphorylase: APORC_0554, APORC_0661.
dTTP <=> dTMP. dTTP + H2O <=> dTMP + Diphosphate (R11323, EC 3.6.1.-). Catalysed by nucleoside triphosphate pyrophosphatase: maf.
Thymidine <=> dTMP. dTMP + H2O <=> Thymidine + Orthophosphate (R01569, EC 3.1.3.5). Catalysed by 5'-nucleotidase: APORC_1446; 5'/3'-nucleotidase: umpG.
7,8-Diaminononanoate <=> 8-Amino-7-(carboxyamino)nonanoate. 7,8-Diaminononanoate + CO2 <=> 8-Amino-7-(carboxyamino)nonanoate (R12933, EC 6.3.3.3). Catalysed by dethiobiotin synthetase: bioD.
Biotin <=> Biotinyl-5'-AMP. ATP + Biotin <=> Diphosphate + Biotinyl-5'-AMP (R01074, EC 6.3.4.15). Catalysed by BirA family transcriptional regulator, biotin operon repressor / biotin---[acetyl-CoA-carboxylase] ligase: birA (APORC_1594).
Biotinyl-5'-AMP <=> Holo-[carboxylase]. Biotinyl-5'-AMP + Apo-[carboxylase] <=> AMP + Holo-[carboxylase] (R05145, EC 6.3.4.15). Catalysed by BirA family transcriptional regulator, biotin operon repressor / biotin---[acetyl-CoA-carboxylase] ligase: birA.
HCO3- <=> CO2. HCO3- + H+ <=> CO2 + H2O (R10092, EC 4.2.1.1). Catalysed by carbonic anhydrase: canB (APORC_1848).
Reduced FMN <=> Prenylated FMNH2. Dimethylallyl phosphate + Reduced FMN <=> Prenylated FMNH2 + Orthophosphate (R11225, EC 2.5.1.129). Catalysed by flavin prenyltransferase: ubiX.
Trimethylamine <=> Trimethylamine N-oxide. Trimethylamine + 2 Ferricytochrome c + H2O <=> Trimethylamine N-oxide + 2 Ferrocytochrome c + 2 H+ (R02560, EC 1.7.2.3). Catalysed by trimethylamine-N-oxide reductase (cytochrome c): APORC_1109, APORC_2041.
Molybdoenzyme molybdenum cofactor <=> Guanylyl molybdenum cofactor. Molybdoenzyme molybdenum cofactor + GTP <=> Guanylyl molybdenum cofactor + Diphosphate (R11581, EC 2.7.7.77). Catalysed by molybdenum cofactor guanylyltransferase: mobA (APORC_0177).
Propanoate <=> Propanoyl-CoA. ATP + Propanoate + CoA <=> AMP + Diphosphate + Propanoyl-CoA (R00925, EC 6.2.1.1). Catalysed by acetyl-CoA synthetase: APORC_0473.
Propanoate <=> Propanoyl phosphate. ATP + Propanoate <=> ADP + Propanoyl phosphate (R01353, EC 2.7.2.1). Catalysed by acetate kinase: ackA1, ackA2.
myo-Inositol 4-phosphate <=> myo-Inositol. myo-Inositol 4-phosphate + H2O <=> myo-Inositol + Orthophosphate (R01186, EC 3.1.3.25). Catalysed by myo-inositol-1(or 4)-monophosphatase: suhB, APORC_1529.
Agmatine <=> N1-[(S)-3-amino-3-carboxypropyl]agmatine. N1-[(S)-3-amino-3-carboxypropyl]agmatine + NADP+ + H2O <=> Agmatine + L-Aspartate 4-semialdehyde + NADPH + H+ (R13291, EC 1.5.1.55). Catalysed by carboxyaminopropylagmatine dehydrogenase: APORC_1413.
N1-[(S)-3-amino-3-carboxypropyl]agmatine <=> N1-(3-Aminopropyl)agmatine. N1-[(S)-3-amino-3-carboxypropyl]agmatine <=> N1-(3-Aminopropyl)agmatine + CO2 (R13284, EC 4.1.1.127). Catalysed by carboxyaminopropylagmatine decarboxylase: nspC (APORC_1412).
3'-Phosphoadenylyl sulfate <=> Adenylyl sulfate. 3'-Phosphoadenylyl sulfate + H2O <=> Adenylyl sulfate + Orthophosphate (R00508, EC 3.1.3.7). Catalysed by bifunctional oligoribonuclease and PAP phosphatase NrnA: nrnA (APORC_0278).
sn-Glycerol 3-phosphate <=> Glycerone phosphate. sn-Glycerol 3-phosphate + NAD+ <=> Glycerone phosphate + NADH + H+ (R00842, EC 1.1.1.94). Catalysed by glycerol-3-phosphate dehydrogenase (NAD(P)+): gpsA (APORC_0023).
sn-Glycerol 3-phosphate <=> Glycerone phosphate. sn-Glycerol 3-phosphate + NADP+ <=> Glycerone phosphate + NADPH + H+ (R00844, EC 1.1.1.94). Catalysed by glycerol-3-phosphate dehydrogenase (NAD(P)+): gpsA.
sn-Glycerol 3-phosphate <=> 1-Acyl-sn-glycerol 3-phosphate. Acyl phosphate + sn-Glycerol 3-phosphate <=> 1-Acyl-sn-glycerol 3-phosphate + Orthophosphate (R12241, EC 2.3.1.275). Catalysed by acyl phosphate:glycerol-3-phosphate acyltransferase: plsY (APORC_0275).
1-Organyl-2-lyso-sn-glycero-3-phosphocholine <=> 1-Radyl-2-acyl-sn-glycero-3-phosphocholine. 1-Radyl-2-acyl-sn-glycero-3-phosphocholine + H2O <=> 1-Organyl-2-lyso-sn-glycero-3-phosphocholine + Carboxylate (R07387, EC 3.1.1.4). Catalysed by phospholipase A1/A2: pldA.
1,2-Diacyl-sn-glycerol <=> Phosphatidate. ATP + 1,2-Diacyl-sn-glycerol <=> ADP + Phosphatidate (R02240, EC 2.7.1.107). Catalysed by diacylglycerol kinase (ATP): dgkA (APORC_1524).
CDP-diacylglycerol <=> Phosphatidylglycerophosphate. CDP-diacylglycerol + sn-Glycerol 3-phosphate <=> CMP + Phosphatidylglycerophosphate (R01801, EC 2.7.8.5). Catalysed by CDP-diacylglycerol---glycerol-3-phosphate 3-phosphatidyltransferase: pgsA (APORC_1371).
Phosphatidylglycerophosphate <=> Phosphatidylglycerol. Phosphatidylglycerophosphate + H2O <=> Phosphatidylglycerol + Orthophosphate (R02029, EC 3.1.3.27). Catalysed by phosphatidylglycerophosphatase A: pgpA (APORC_0121).
D-Glucose 6-phosphate <=> D-Fructose 6-phosphate (R00771, EC 5.3.1.9). Catalysed by glucose-6-phosphate isomerase: pgi.
Cys-Gly <=> Glycine + L-Cysteine. Cys-Gly + H2O <=> L-Cysteine + Glycine (R00899, EC 3.4.11.1, 3.4.13.-). Catalysed by leucyl aminopeptidase: APORC_0777; dipeptidase D: pepD (APORC_1062).
R-S-Cysteinylglycine <=> S-Substituted L-cysteine. R-S-Cysteinylglycine + H2O <=> S-Substituted L-cysteine + Glycine (R04951, EC 3.4.11.1, 3.4.13.-). Catalysed by leucyl aminopeptidase: APORC_0777; dipeptidase D: pepD.
L-Fuculose 1-phosphate <=> Glycerone phosphate. L-Fuculose 1-phosphate <=> Glycerone phosphate + (S)-Lactaldehyde (R02262, EC 4.1.2.17). Catalysed by L-fuculose-phosphate aldolase: APORC_1182.
Nitroalkane <=> Nitrite. Ethylnitronate + Oxygen + Reduced FMN <=> Acetaldehyde + Nitrite + FMN + H2O (R00025, EC 1.13.12.16). Catalysed by nitronate monooxygenase: npd (APORC_0750).
L-Asparagine <=> L-Aspartate. L-Asparagine + H2O <=> L-Aspartate + Ammonia (R00485, EC 3.5.1.1). Catalysed by L-asparaginase: APORC_1574.
L-Asparagine <=> L-Aspartate. ATP + L-Aspartate + L-Glutamine + H2O <=> AMP + Diphosphate + L-Asparagine + L-Glutamate (R00578, EC 6.3.5.4). Catalysed by asparagine synthase (glutamine-hydrolysing): asnB (APORC_0032).
ITP <=> IMP. ITP + H2O <=> IMP + Diphosphate (R00720, EC 3.6.1.66). Catalysed by XTP/dITP diphosphohydrolase: APORC_0501.
ITP <=> IDP. ATP + IDP <=> ADP + ITP (R00722, EC 2.7.4.6). Catalysed by nucleoside-diphosphate kinase: ndk.
O-Acetyl-L-homoserine <=> L-Homocysteine. O-Acetyl-L-homoserine + Hydrogen sulfide <=> L-Homocysteine + Acetate (R01287, EC 2.5.1.49). Catalysed by O-acetylhomoserine (thiol)-lyase: metY.
Acyl-[acyl-carrier protein] <=> trans-2,3-Dehydroacyl-[acyl-carrier protein]. Acyl-[acyl-carrier protein] + NADP+ <=> trans-2,3-Dehydroacyl-[acyl-carrier protein] + NADPH + H+ (R01404, EC 1.3.1.10). Catalysed by enoyl-[acyl-carrier protein] reductase I: fabI.
Deoxycytidine <=> dCMP. dCMP + H2O <=> Deoxycytidine + Orthophosphate (R01664, EC 3.1.3.5). Catalysed by 5'-nucleotidase: APORC_1446; 5'/3'-nucleotidase: umpG.
Pyridoxal <=> Pyridoxamine. Pyridoxamine + H2O + Oxygen <=> Pyridoxal + Ammonia + Hydrogen peroxide (R01710, EC 1.4.3.5). Catalysed by pyridoxamine 5'-phosphate oxidase: pdxH.
Pyridoxal <=> Pyridoxine. Pyridoxine + Oxygen <=> Pyridoxal + Hydrogen peroxide (R01711, EC 1.4.3.5). Catalysed by pyridoxamine 5'-phosphate oxidase: pdxH.
(R)-S-Lactoylglutathione <=> (R)-Lactate. (R)-S-Lactoylglutathione + H2O <=> Glutathione + (R)-Lactate (R01736, EC 3.1.2.6). Catalysed by hydroxyacylglutathione hydrolase: APORC_1059.
O-Acetyl-L-homoserine <=> L-Homoserine. Acetyl-CoA + L-Homoserine <=> CoA + O-Acetyl-L-homoserine (R01776, EC 2.3.1.31). Catalysed by homoserine O-acetyltransferase/O-succinyltransferase: metX.
O-Acetyl-L-homoserine <=> L-Homocysteine. O-Acetyl-L-homoserine + Thiosulfate + Thioredoxin + H+ <=> L-Homocysteine + Sulfite + Thioredoxin disulfide + Acetate (R02026). Catalysed by cystathionine gamma-synthase: APORC_0771; O-acetylhomoserine (thiol)-lyase: metY.
Arachidonate <=> Phosphatidylcholine. Phosphatidylcholine + H2O <=> 1-Acyl-sn-glycero-3-phosphocholine + Arachidonate (R01317, EC 3.1.1.4). Catalysed by phospholipase A1/A2: pldA.
Nicotinamide-beta-riboside <=> Nicotinamide D-ribonucleotide. Nicotinamide D-ribonucleotide + H2O <=> Nicotinamide-beta-riboside + Orthophosphate (R02323, EC 3.1.3.5). Catalysed by 5'-nucleotidase: APORC_1446; 5'/3'-nucleotidase: umpG.
Nicotinamide D-ribonucleotide <=> NAD+. ATP + Nicotinamide D-ribonucleotide <=> Diphosphate + NAD+ (R00137, EC 2.7.7.18). Catalysed by nicotinate-nucleotide adenylyltransferase: nadD.
Nicotinamide D-ribonucleotide <=> Nicotinate D-ribonucleotide. Nicotinamide D-ribonucleotide + H2O <=> Nicotinate D-ribonucleotide + Ammonia (R02322, EC 3.5.1.42). Catalysed by nicotinamide-nucleotide amidase: pncC (APORC_0422).
Deoxyuridine <=> dUMP. dUMP + H2O <=> Deoxyuridine + Orthophosphate (R02102, EC 3.1.3.5). Catalysed by 5'-nucleotidase: APORC_1446; 5'/3'-nucleotidase: umpG.
beta-D-Fructose 6-phosphate <=> alpha-D-Glucose 6-phosphate. alpha-D-Glucose 6-phosphate <=> beta-D-Fructose 6-phosphate (R02740, EC 5.3.1.9). Catalysed by glucose-6-phosphate isomerase: pgi.
3-Oxoacyl-[acyl-carrier protein] <=> (3R)-3-Hydroxyacyl-[acyl-carrier protein]. (3R)-3-Hydroxyacyl-[acyl-carrier protein] + NADP+ <=> 3-Oxoacyl-[acyl-carrier protein] + NADPH + H+ (R02767, EC 1.1.1.100). Catalysed by 3-oxoacyl-[acyl-carrier protein] reductase: fabG.
(3R)-3-Hydroxyacyl-[acyl-carrier protein] <=> trans-2,3-Dehydroacyl-[acyl-carrier protein]. (3R)-3-Hydroxyacyl-[acyl-carrier protein] <=> trans-2,3-Dehydroacyl-[acyl-carrier protein] + H2O (R10208, EC 4.2.1.59). Catalysed by 3-hydroxyacyl-[acyl-carrier-protein] dehydratase: fabZ.
UDP-N-acetylmuramoyl-L-alanine <=> UDP-N-acetylmuramoyl-L-alanyl-D-glutamate. ATP + UDP-N-acetylmuramoyl-L-alanine + D-Glutamate <=> ADP + Orthophosphate + UDP-N-acetylmuramoyl-L-alanyl-D-glutamate (R02783, EC 6.3.2.9). Catalysed by UDP-N-acetylmuramoylalanine--D-glutamate ligase: murD (APORC_1648).
UDP-N-acetylmuramoyl-L-alanyl-gamma-D-glutamyl-L-lysine <=> UDPMurNAc(oyl-L-Ala-D-gamma-Glu-L-Lys-D-Ala-D-Ala). ATP + UDP-N-acetylmuramoyl-L-alanyl-gamma-D-glutamyl-L-lysine + D-Alanyl-D-alanine <=> ADP + Orthophosphate + UDPMurNAc(oyl-L-Ala-D-gamma-Glu-L-Lys-D-Ala-D-Ala) (R04573, EC 6.3.2.10). Catalysed by UDP-N-acetylmuramoyl-tripeptide--D-alanyl-D-alanine ligase: murF.
UDPMurNAc(oyl-L-Ala-D-gamma-Glu-L-Lys-D-Ala-D-Ala) <=> MurAc(oyl-L-Ala-D-gamma-Glu-L-Lys-D-Ala-D-Ala)-diphospho-undecaprenol. UDPMurNAc(oyl-L-Ala-D-gamma-Glu-L-Lys-D-Ala-D-Ala) + di-trans,poly-cis-Undecaprenyl phosphate <=> UMP + MurAc(oyl-L-Ala-D-gamma-Glu-L-Lys-D-Ala-D-Ala)-diphospho-undecaprenol (R05629, EC 2.7.8.13). Catalysed by phospho-N-acetylmuramoyl-pentapeptide-transferase: mraY.
MurAc(oyl-L-Ala-D-gamma-Glu-L-Lys-D-Ala-D-Ala)-diphospho-undecaprenol <=> Undecaprenyl-diphospho-N-acetylmuramoyl-(N-acetylglucosamine)-L-alanyl-gamma-D-glutamyl-L-lysyl-D-alanyl-D-alanine. MurAc(oyl-L-Ala-D-gamma-Glu-L-Lys-D-Ala-D-Ala)-diphospho-undecaprenol + UDP-N-acetyl-alpha-D-glucosamine <=> Undecaprenyl-diphospho-N-acetylmuramoyl-(N-acetylglucosamine)-L-alanyl-gamma-D-glutamyl-L-lysyl-D-alanyl-D-alanine + UDP (R05662, EC 2.4.1.227). Catalysed by UDP-N-acetylglucosamine--N-acetylmuramyl-(pentapeptide) pyrophosphoryl-undecaprenol N-acetylglucosamine transferase: murG.
XTP <=> Xanthosine 5'-phosphate. XTP + H2O <=> Xanthosine 5'-phosphate + Diphosphate (R02720, EC 3.6.1.66). Catalysed by XTP/dITP diphosphohydrolase: APORC_0501.
Pantetheine <=> Pantetheine 4'-phosphate. ATP + Pantetheine <=> ADP + Pantetheine 4'-phosphate (R02971, EC 2.7.1.33). Catalysed by type III pantothenate kinase: coaX.
UDP-N-acetylmuramoyl-L-alanine <=> UDP-N-acetylmuramate. ATP + UDP-N-acetylmuramate + L-Alanine <=> ADP + Orthophosphate + UDP-N-acetylmuramoyl-L-alanine (R03193, EC 6.3.2.8). Catalysed by UDP-N-acetylmuramate--alanine ligase: murC (APORC_0252).
O-Acetyl-L-homoserine <=> L-Cystathionine. O-Acetyl-L-homoserine + L-Cysteine <=> L-Cystathionine + Acetate (R03217, EC 2.5.1.48). Catalysed by cystathionine gamma-synthase: APORC_0771.
2',3'-Cyclic AMP <=> 3'-AMP. 2',3'-Cyclic AMP + H2O <=> 3'-AMP (R03537, EC 3.1.4.16). Catalysed by 2',3'-cyclic-nucleotide 2'-phosphodiesterase: APORC_1693.
3'-AMP <=> Adenosine. 3'-AMP + H2O <=> Adenosine + Orthophosphate (R01562, EC 3.1.3.6). Catalysed by 5'/3'-nucleotidase: umpG.
2',3'-Cyclic UMP <=> 3'-UMP. 2',3'-Cyclic UMP + H2O <=> 3'-UMP (R03538, EC 3.1.4.16). Catalysed by 2',3'-cyclic-nucleotide 2'-phosphodiesterase: APORC_1693.
3'-UMP <=> Uridine. 3'-UMP + H2O <=> Uridine + Orthophosphate (R01877, EC 3.1.3.6). Catalysed by 5'/3'-nucleotidase: umpG.
Carbamate <=> Carbamoyl phosphate. ATP + Carbamate <=> ADP + Carbamoyl phosphate (R01395, EC 6.3.5.5). Catalysed by carbamoyl-phosphate synthase large subunit: carB; carbamoyl-phosphate synthase small subunit: carA.
D-Allose 6-phosphate <=> D-Allulose 6-phosphate (R09030, EC 5.3.1.6). Catalysed by ribose 5-phosphate isomerase B: rpiB.
L-Selenocysteine <=> L-Alanine + Hydrogen selenide. L-Selenocysteine + Reduced acceptor <=> Hydrogen selenide + L-Alanine + Acceptor (R03599, EC 4.4.1.16). Catalysed by cysteine desulfurase / selenocysteine lyase: sufS (APORC_0722).
Hydrogen selenide <=> Selenophosphoric acid. ATP + Hydrogen selenide + H2O <=> AMP + Selenophosphoric acid + Orthophosphate (R03595, EC 2.7.9.3). Catalysed by selenide, water dikinase: selD (APORC_1142).
Selenophosphoric acid <=> L-Selenocysteinyl-tRNA(Sec). L-Seryl-tRNA(Sec) + Selenophosphoric acid <=> L-Selenocysteinyl-tRNA(Sec) + Orthophosphate (R08219, EC 2.9.1.1). Catalysed by L-seryl-tRNA(Ser) seleniumtransferase: selA (APORC_1538).
Linoleate <=> Phosphatidylcholine. Phosphatidylcholine + H2O <=> 1-Acyl-sn-glycero-3-phosphocholine + Linoleate (R07064, EC 3.1.1.4). Catalysed by phospholipase A1/A2: pldA.
Glutaminyl-tRNA <=> L-Glutamyl-tRNA(Gln). Glutaminyl-tRNA + L-Glutamate + Orthophosphate + ADP <=> L-Glutamyl-tRNA(Gln) + L-Glutamine + ATP + H2O (R03905, EC 6.3.5.7). Catalysed by aspartyl-tRNA(Asn)/glutamyl-tRNA(Gln) amidotransferase subunit A: gatA (APORC_0676); aspartyl-tRNA(Asn)/glutamyl-tRNA(Gln) amidotransferase subunit B: gatB (APORC_0024); aspartyl-tRNA(Asn)/glutamyl-tRNA(Gln) amidotransferase subunit C: gatC (APORC_0249).
2',3'-Cyclic CMP <=> 3'-CMP. 2',3'-Cyclic CMP + H2O <=> 3'-CMP (R03929, EC 3.1.4.16). Catalysed by 2',3'-cyclic-nucleotide 2'-phosphodiesterase: APORC_1693.
3'-CMP <=> Cytidine. 3'-CMP + H2O <=> Cytidine + Orthophosphate (R02370, EC 3.1.3.6). Catalysed by 5'/3'-nucleotidase: umpG.
L-Selenocysteine <=> L-Selenocystathionine. O-Phosphorylhomoserine + L-Selenocysteine <=> L-Selenocystathionine + Orthophosphate (R04944, EC 2.5.1.48). Catalysed by cystathionine gamma-synthase: APORC_0771.
L-Selenocystathionine <=> Selenohomocysteine. L-Selenocystathionine + H2O <=> Selenohomocysteine + Ammonia + Pyruvate (R04941, EC 4.4.1.13). Catalysed by cysteine-S-conjugate beta-lyase: metC; cysteine-S-conjugate beta-lyase: APORC_0634.
Selenohomocysteine <=> L-Selenomethionine. Selenohomocysteine + 5-Methyltetrahydropteroyltri-L-glutamate <=> L-Selenomethionine + Tetrahydropteroyltri-L-glutamate (R09365, EC 2.1.1.13, 2.1.1.14). Catalysed by 5-methyltetrahydrofolate--homocysteine methyltransferase: metH; 5-methyltetrahydropteroyltriglutamate--homocysteine methyltransferase: metE.
L-Selenomethionine <=> Selenomethionyl-tRNA(Met). ATP + L-Selenomethionine + tRNA(Met) <=> AMP + Diphosphate + Selenomethionyl-tRNA(Met) (R04773, EC 6.1.1.10). Catalysed by methionyl-tRNA synthetase: metS (APORC_1038).
L-Selenocysteine <=> L-Selenocystathionine. O-Succinyl-L-homoserine + L-Selenocysteine <=> L-Selenocystathionine + Succinate (R04946, EC 2.5.1.48). Catalysed by cystathionine gamma-synthase: APORC_0771.
2',3'-Cyclic GMP <=> Guanosine 3'-phosphate. 2',3'-Cyclic GMP + H2O <=> Guanosine 3'-phosphate (R05135, EC 3.1.4.16). Catalysed by 2',3'-cyclic-nucleotide 2'-phosphodiesterase: APORC_1693.
Guanosine 3'-phosphate <=> Guanosine. Guanosine 3'-phosphate + H2O <=> Guanosine + Orthophosphate (R02148, EC 3.1.3.6). Catalysed by 5'/3'-nucleotidase: umpG.
1-(1-Alkenyl)-sn-glycero-3-phosphoethanolamine <=> O-1-Alk-1-enyl-2-acyl-sn-glycero-3-phosphoethanolamine. O-1-Alk-1-enyl-2-acyl-sn-glycero-3-phosphoethanolamine + H2O <=> 1-(1-Alkenyl)-sn-glycero-3-phosphoethanolamine + Carboxylate (R07379, EC 3.1.1.4). Catalysed by phospholipase A1/A2: pldA.
(S)-2-Aminobutanoate <=> 2-Oxobutanoate. (S)-2-Aminobutanoate + 2-Oxoglutarate <=> 2-Oxobutanoate + L-Glutamate (R10991, EC 2.6.1.42). Catalysed by branched-chain amino acid aminotransferase: ilvE.
H. pylori KDO2-lipid IVA <=> Stearoyl-KDO2-lipid IVA. Octadecanoyl-[acyl-carrier protein] + H. pylori KDO2-lipid IVA <=> Stearoyl-KDO2-lipid IVA + Acyl-carrier protein (R12193, EC 2.3.1.-). Catalysed by Kdo2-lipid IVA lauroyltransferase/acyltransferase: APORC_1525.
Acyl-[acyl-carrier protein] <=> Acyl phosphate. Acyl-[acyl-carrier protein] + Orthophosphate <=> Acyl phosphate + Acyl-carrier protein (R12240, EC 2.3.1.274). Catalysed by phosphate acyltransferase: plsX (APORC_1803).
Acyl-[acyl-carrier protein] + Malonyl-[acyl-carrier protein] <=> 3-Oxoacyl-[acyl-carrier protein] + CO2 + Acyl-carrier protein (R02768, EC 2.3.1.179). Catalysed by 3-oxoacyl-[acyl-carrier-protein] synthase II: fabF.

## Other genes on the map
ccoN (APORC_0258): cytochrome c oxidase CcoNOPQ, cbb3-type, subunit I [K00404; EC 7.1.1.9]
ccoO (APORC_0259): cytochrome c oxidase CcoNOPQ, cbb3-type, membrane-bound monoheme cytochrome c subunit II [K00405]
ccoP (APORC_0261): cytochrome c oxidase CcoNOPQ, cbb3-type, membrane-bound monoheme cytochrome c subunit III [K00406]
ccoQ (APORC_0260): cytochrome c oxidase CcoNOPQ, cbb3-type, subunit IV [K00407]
petA (APORC_0309): ubiquinol cytochrome c oxidoreductase PetABC, [2Fe-2S] subunit [K00411; EC 7.1.1.8]
petB (APORC_0308): ubiquinol cytochrome c oxidoreductase PetABC, cytochrome b subunit [K00412]
petC (APORC_0307): ubiquinol cytochrome c oxidoreductase PetABC, membrane-bound cytochrome c subunit [K00413]
atpB (APORC_0313): ATP synthase, F0 complex, a subunit [K02108]
atpF (APORC_1590): ATP synthase, F0 complex, b subunit [K02109]
atpF' (APORC_1591): ATP synthase, F0 complex, b' subunit [K02109]
atpE (APORC_1492): ATP synthase, F0 complex, c subunit [K02110]
atpA (APORC_1588): ATP synthase, F1 complex, alpha subunit [K02111; EC 7.1.2.2, 7.2.2.1]
atpD (APORC_1586): ATP synthase, F1 complex, beta subunit [K02112; EC 7.1.2.2, 7.2.2.1]
atpH (APORC_1589): ATP synthase, F1 complex, delta subunit [K02113]
atpC (APORC_1585): ATP synthase, F1 complex, epsilon subunit [K02114]
atpG (APORC_1587): ATP synthase, F1 complex, gamma subunit [K02115]
waaC (APORC_1526): heptosyltransferase I [K02841; EC 2.4.99.23]
waaF (APORC_1515): heptosyltransferase II [K02843; EC 2.4.99.24]
APORC_1522: O-antigen ligase family protein [K02847; EC 2.4.99.26]
ftsI (APORC_0486): cell division protein FtsI / penicillin-binding protein [K03587; EC 3.4.16.4]
pbpA (APORC_1652): penicillin-binding protein 1A [K05366; EC 2.4.99.28, 3.4.16.4]
mrdA (APORC_0647): penicillin-binding protein 2 [K05515; EC 3.4.16.4]
cccA1 (APORC_0437): periplasmic monoheme cytochrome c553 [K08738]
cccA2 (APORC_0865): periplasmic monoheme cytochrome c553 [K08738]

This pathway is Metabolic pathways - Arcobacter porcinus.
KEGG pathway apoc01100

## Modules complete in this genome
Lysine biosynthesis, DAP dehydrogenase pathway, aspartate => lysine (M00526)
Valine/isoleucine biosynthesis, pyruvate => valine / 2-oxobutanoate => isoleucine (M00019)
Cysteine biosynthesis, serine => cysteine (M00021)
Shikimate pathway, phosphoenolpyruvate + erythrose-4P => chorismate (M00022)
Tryptophan biosynthesis, chorismate => tryptophan (M00023)
Histidine biosynthesis, PRPP => histidine (M00026)
Ornithine biosynthesis, glutamate => ornithine (M00028)
Thiamine biosynthesis, prokaryotes, AIR (+ DXP/tyrosine) => TMP/TPP (M00127)
Adenine ribonucleotide biosynthesis, IMP => ADP,ATP (M00049)
Guanine ribonucleotide biosynthesis, IMP => GDP,GTP (M00050)
Pyrimidine ribonucleotide biosynthesis, UMP => UDP/UTP,CDP/CTP (M00052)
Cytochrome c oxidase, cbb3-type (M00156)
Ectoine biosynthesis, aspartate => ectoine (M00033)
Deoxyribonucleotide biosynthesis, ADP/GDP/CDP/UDP => dATP/dGTP/dCTP/dUTP (M00053)
CMP-KDO biosynthesis, ribulose-5P => CMP-KDO (M00063)
ADP-LDmanHep biosynthesis, sedoheptulose-7P => ADP-LDmanHep (M00064)
NADH:quinone oxidoreductase, prokaryotes (M00144)
Citrate cycle, first carbon oxidation, oxaloacetate => 2-oxoglutarate (M00010)
Glycolysis, core module involving three-carbon compounds (M00002)
Gluconeogenesis, oxaloacetate => fructose-6P (M00003)
PRPP biosynthesis, ribose-5P => PRPP (M00005)
NAD biosynthesis, aspartate => quinolinate => NAD (M00115)
Pentose phosphate pathway, non-oxidative phase, fructose-6P => ribose-5P (M00007)
Proline biosynthesis, glutamate => proline (M00015)
Methionine biosynthesis, aspartate => homoserine => methionine (M00017)
Threonine biosynthesis, aspartate => homoserine => threonine (M00018)
Coenzyme A biosynthesis, pantothenate => CoA (M00120)
Heme biosynthesis, plants and bacteria, glutamate => heme (M00121)
Biotin biosynthesis, pimeloyl-ACP/CoA => biotin (M00123)
Cytochrome bc1 complex respiratory unit (M00151)
Sulfur oxidation, SOX system, thiosulfate => sulfate (M00595)
Isoleucine biosynthesis, threonine => 2-oxobutanoate => isoleucine (M00570)
F-type ATPase, prokaryotes and chloroplasts (M00157)
Phosphate acetyltransferase-acetate kinase pathway, acetyl-CoA => acetate (M00579)
Leucine biosynthesis, 2-oxoisovalerate => 2-oxoisocaproate (M00432)
Fatty acid biosynthesis, initiation (M00082)
Fatty acid biosynthesis, elongation (M00083)
Pyruvate oxidation, pyruvate => acetyl-CoA (M00307)
Phosphatidylethanolamine (PE) biosynthesis, PA => PS => PE (M00093)
Arginine biosynthesis, ornithine => arginine (M00844)
dTDP-L-Rha biosynthesis, Glc-1P => dTDP-L-Rha (M00793)
Molybdenum cofactor biosynthesis, GTP => molybdenum cofactor (M00880)
Menaquinone biosynthesis, modified futalosine pathway (M00931)
UDP-GlcNAc biosynthesis, prokaryotes, Fru-6P => UDP-GlcNAc (M00909)
UDP-MurNAc biosynthesis, Fru-6P => UDP-MurNAc (M00995)
Sulfide oxidation, sulfide => sulfur (M00985)

## Related pathways
Glycolysis / Gluconeogenesis; Citrate cycle (TCA cycle); Pentose phosphate pathway; Pentose and glucuronate interconversions; Fructose and mannose metabolism; Galactose metabolism; Fatty acid biosynthesis; Mycolic acid biosynthesis; Secondary bile acid biosynthesis; Ubiquinone and other terpenoid-quinone biosynthesis; Oxidative phosphorylation; Arginine biosynthesis; Purine metabolism; Pyrimidine metabolism; Alanine, aspartate and glutamate metabolism; Glycine, serine and threonine metabolism; Monobactam biosynthesis; Cysteine and methionine metabolism; Valine, leucine and isoleucine degradation; Valine, leucine and isoleucine biosynthesis; Lysine biosynthesis; Arginine and proline metabolism; Carbapenem biosynthesis; Histidine metabolism; Tyrosine metabolism; Phenylalanine metabolism; Benzoate degradation; Tryptophan metabolism; Phenylalanine, tyrosine and tryptophan biosynthesis; Novobiocin biosynthesis; beta-Alanine metabolism; Taurine and hypotaurine metabolism; Selenocompound metabolism; Cyanoamino acid metabolism; D-Amino acid metabolism; Glutathione metabolism; Starch and sucrose metabolism; Amino sugar and nucleotide sugar metabolism; Streptomycin biosynthesis; Polyketide sugar unit biosynthesis; Acarbose and validamycin biosynthesis; Lipopolysaccharide biosynthesis; Biosynthesis of various nucleotide sugars; Exopolysaccharide biosynthesis; Peptidoglycan biosynthesis; Teichoic acid biosynthesis; Glycerolipid metabolism; Inositol phosphate metabolism; Glycerophospholipid metabolism; Ether lipid metabolism; alpha-Linolenic acid metabolism; Pyruvate metabolism; Dioxin degradation; Xylene degradation; Glyoxylate and dicarboxylate metabolism; Propanoate metabolism; Butanoate metabolism; C5-Branched dibasic acid metabolism; One carbon pool by folate; Methane metabolism; Carbon fixation by Calvin cycle; Other carbon fixation pathways; Thiamine metabolism; Riboflavin metabolism; Vitamin B6 metabolism; Nicotinate and nicotinamide metabolism; Pantothenate and CoA biosynthesis; Biotin metabolism; Lipoic acid metabolism; Folate biosynthesis; Porphyrin metabolism; Terpenoid backbone biosynthesis; Nitrogen metabolism; Sulfur metabolism; Biosynthesis of various plant secondary metabolites
